Pseudomonas putida KT2440 merged with RP_model_1_4 (brsynth/rptools): seed:NAD and NADP cofactor biosynthesis global/Nicotinamide and PRPP to NAD
Organism: Pseudomonas putida KT2440
5 reactions and 5 genes.

- H2O + ATP + deamido-NAD(+) + L-glutamine -> H(+) + diphosphate + AMP + NAD(+) + L-glutamate in the cytoplasm. RB5F2606B (EC 6.3.5.1), encoded by NADE_PSEPK.
- ATP + NAD(+) -> H(+) + NADP(+) + ADP in the cytoplasm. R3FB7A5C0 (EC 2.7.1.23), encoded by NADK_PSEPK.
- O2 + L-aspartate -> H2O2 + iminosuccinate in the cytoplasm. RE5F51FCF (EC 1.4.3.16), encoded by Q88MZ2_PSEPK.
- iminosuccinate + dihydroxyacetone phosphate -> H(+) + 2 H2O + quinolinate + phosphate in the cytoplasm. RB47E9088 (EC 2.5.1.72), encoded by Q88NH8_PSEPK.
- diphosphate + deamido-NAD(+) <-> H(+) + nicotinate beta-D-ribonucleotide + ATP in the cytoplasm. RF1991C64 (EC 2.7.7.1, 2.7.7.18), encoded by NADD_PSEPK.